Cardiolipin Biosynthesis CL(14:0/20:3(11Z,14Z,17Z)/18:4(6Z,9Z,12Z,15Z)/16:1(9Z)) (SMP0201944)

Organism: Homo sapiens
Category: Metabolic

Summary
Cardiolipin (CL) is an important component of the inner mitochondrial membrane where it constitutes about 20% of the total lipid composition. It is essential for the optimal function of numerous enzymes that are involved in mitochondrial energy metabolism (Wikipedia). Cardiolipin biosynthesis occurs mainly in the mitochondria, but there also exists an alternative synthesis route for CDP-diacylglycerol that takes place in the endoplasmic reticulum. This second route may supplement this pathway. All membrane-localized enzymes are coloured dark green in the image. First, dihydroxyacetone phosphate (or glycerone phosphate) from glycolysis is used by the cytosolic enzyme glycerol-3-phosphate dehydrogenase [NAD(+)] to synthesize sn-glycerol 3-phosphate. Second, the mitochondrial outer membrane enzyme glycerol-3-phosphate acyltransferase esterifies an acyl-group to the sn-1 position of sn-glycerol 3-phosphate to form 1-acyl-sn-glycerol 3-phosphate (lysophosphatidic acid or LPA). Third, the enzyme 1-acyl-sn-glycerol-3-phosphate acyltransferase converts LPA into phosphatidic acid (PA or 1,2-diacyl-sn-glycerol 3-phosphate) by esterifying an acyl-group to the sn-2 position of the glycerol backbone. PA is then transferred to the inner mitochondrial membrane to continue cardiolipin synthesis. Fourth, magnesium-dependent phosphatidate cytidylyltransferase catalyzes the conversion of PA into CDP-diacylglycerol. Fifth, CDP-diacylglycerol--glycerol-3-phosphate 3-phosphatidyltransferase synthesizes phosphatidylglycerophosphate (PGP). Sixth, phosphatidylglycerophosphatase and protein-tyrosine phosphatase dephosphorylates PGP to form phosphatidylglycerol (PG). Last, cardiolipin synthase catalyzes the synthesis of cardiolipin by transferring a phosphatidyl group from a second CDP-diacylglycerol to PG. It requires a divalent metal cation cofactor.

Reactions among these elements
1. Dihydroxyacetone phosphate + NADH => Glycerol 3-phosphate + NAD; enzyme: Glycerol-3-phosphate dehydrogenase [NAD(+)], cytoplasmic (GPD1)
2. Tetradecanoyl-CoA  + Glycerol 3-phosphate => Coenzyme A + LysoPA(14:0/0:0); enzyme: Glycerol-3-phosphate acyltransferase (GPAM), glycerol-3-phosphate acyltransferase

Proteins
Glycerol-3-phosphate dehydrogenase [NAD(+)], cytoplasmic (GPD1, P21695); 1-Acyl-sn-glycerol-3-phosphate acyltransferase epsilon (AGPAT5, Q9NUQ2); Phosphatidate cytidylyltransferase 2 (CDS2, O95674); CDP-diacylglycerol--glycerol-3-phosphate 3-phosphatidyltransferase, mitochondrial (PGS1, Q32NB8); Phosphatidylglycerophosphatase and protein-tyrosine phosphatase 1 (PTPMT1, Q8WUK0); Cardiolipin synthase (CRLS1, Q9UJA2); Glycerol-3-phosphate acyltransferase

Genes in the diagram
GPAM

Metabolites
Coenzyme A; Cytidine monophosphate; Cytidine triphosphate; Dihydroxyacetone phosphate; Eicosatrienoyl-CoA; Glycerol 3-phosphate; Hydrogen Ion; LysoPA(14:0/0:0); NAD; NADH; PG(16:0/16:0); Phosphate; Pyrophosphate; Tetradecanoyl-CoA ; Water

References
PMID 16678169, PMID 21173190, PMID 22409430, PMID 18238778, PMID 16460752, PMID 24549054, PMID 7772607, PMID 14702039, PMID 17974005